Histidine metabolism in an organism or community that the file does not name
Subsystem of I3M07 (sirno/misosoup), a genome-scale metabolic model of an organism or community that the file does not name. It holds 15 reactions and 15 genes.
The model file names no subsystems; reactions are grouped by the subsystem or pathway that their identifiers have in BiGG, VMH, KEGG or MetaCyc, so a group may be only a fragment of its pathway.

reaction | equation | compartment | EC | gene rule | PMID
ALLTAHr: Allantoate amidinohydrolase  reversible | Allantoate + H2O ⇌ (-)-Ureidoglycolate + Urea | cytosol | 3.5.3.4 | SEED_fig_6666666_304750_peg_316 | -
PRPPS: Phosphoribosylpyrophosphate synthetase | ATP + Alpha-D-Ribose 5-phosphate ⇌ AMP + H+ + 5-Phospho-alpha-D-ribose 1-diphosphate | cytosol | 2.7.6.1 | SEED_fig_6666666_304750_peg_1662 | -
ATPPRT: ATP phosphoribosyltransferase | ATP + 5-Phospho-alpha-D-ribose 1-diphosphate → Diphosphate + 1-(5-Phosphoribosyl)-ATP | cytosol | 2.4.2.17 | SEED_fig_6666666_304750_peg_1214 | -
PRATPP: Phosphoribosyl-ATP pyrophosphatase | H2O + 1-(5-Phosphoribosyl)-ATP → H+ + Diphosphate + 1-(5-Phosphoribosyl)-AMP | cytosol | 3.6.1.31 | SEED_fig_6666666_304750_peg_1221 | -
PRAMPC: Phosphoribosyl-AMP cyclohydrolase | H2O + 1-(5-Phosphoribosyl)-AMP → 1-(5-Phosphoribosyl)-5-[(5-phosphoribosylamino)methylideneamino]imidazole-4-carboxamide | cytosol | 3.5.4.19 | SEED_fig_6666666_304750_peg_1221 | -
PRMICI: 1-(5-phosphoribosyl)-5-[(5-phosphoribosylamino)methylideneamino)imidazole-4-carboxamide isomerase | 1-(5-Phosphoribosyl)-5-[(5-phosphoribosylamino)methylideneamino]imidazole-4-carboxamide ⇌ 5-[(5-phospho-1-deoxyribulos-1-ylamino)methylideneamino]-1-(5-phosphoribosyl)imidazole-4-carboxamide | cytosol | 5.3.1.16 | SEED_fig_6666666_304750_peg_1219 | -
IG3PS: Imidazole-glycerol-3-phosphate synthase | L-Glutamine + 5-[(5-phospho-1-deoxyribulos-1-ylamino)methylideneamino]-1-(5-phosphoribosyl)imidazole-4-carboxamide → 5-Amino-1-(5-Phospho-D-ribosyl)imidazole-4-carboxamide + D-erythro-1-(Imidazol-4-yl)glycerol 3-phosphate + L-Glutamate + H+ | cytosol | 4.1.3.- | SEED_fig_6666666_304750_peg_1218 and SEED_fig_6666666_304750_peg_1220 | -
IGPDH: Imidazoleglycerol-phosphate dehydratase | D-erythro-1-(Imidazol-4-yl)glycerol 3-phosphate → H2O + 3-(Imidazol-4-yl)-2-oxopropyl phosphate | cytosol | 4.2.1.19 | SEED_fig_6666666_304750_peg_1217 | -
HSTPT: Histidinol-phosphate transaminase | L-Glutamate + 3-(Imidazol-4-yl)-2-oxopropyl phosphate → 2-Oxoglutarate + L-Histidinol phosphate | cytosol | 2.6.1.9 | SEED_fig_6666666_304750_peg_1216 | -
HISTP: Histidinol-phosphatase | H2O + L-Histidinol phosphate → L-Histidinol + Phosphate | cytosol | 3.1.3.15 | SEED_fig_6666666_304750_peg_1217 | -
HISTD: Histidinol dehydrogenase | H2O + L-Histidinol + 2 NAD+ → 3 H+ + L-Histidine + 2 NADH | cytosol | 1.1.1.23 | SEED_fig_6666666_304750_peg_1215 | -
HISDr: Histidase r | L-Histidine → Ammonium + Urocanate | cytosol | 4.3.1.3 | SEED_fig_6666666_304750_peg_1690 or SEED_fig_6666666_304750_peg_4238 | -
URCN: Urocanase | H2O + Urocanate → 4-Imidazolone-5-propanoate | cytosol | 4.2.1.49 | SEED_fig_6666666_304750_peg_4239 | -
IZPN: Imidazolonepropionase | H2O + 4-Imidazolone-5-propanoate → H+ + N-Formimidoyl-L-glutamate | cytosol | 3.5.2.7 | SEED_fig_6666666_304750_peg_4241 | -
FGLU: Formimidoylglutamase | H+ + H2O + N-Formimidoyl-L-glutamate → L-Glutamate + Formamide | cytosol | 3.5.3.8 | SEED_fig_6666666_304750_peg_4240 | -

Genes: SEED_fig_6666666_304750_peg_316, SEED_fig_6666666_304750_peg_1214, SEED_fig_6666666_304750_peg_4240, SEED_fig_6666666_304750_peg_1690, SEED_fig_6666666_304750_peg_4238, SEED_fig_6666666_304750_peg_1215, SEED_fig_6666666_304750_peg_1217, SEED_fig_6666666_304750_peg_1216, SEED_fig_6666666_304750_peg_1218, SEED_fig_6666666_304750_peg_1220, SEED_fig_6666666_304750_peg_4241, SEED_fig_6666666_304750_peg_1221, SEED_fig_6666666_304750_peg_1219, SEED_fig_6666666_304750_peg_1662, SEED_fig_6666666_304750_peg_4239